De Novo Triacylglycerol Biosynthesis TG(20:0/20:0/i-17:0) (SMP0109224, PW110267)

Organism: Bos taurus
Category: Metabolic

Summary
A triglyceride (TG, triacylglycerol, TAG, or triacylglyceride) is an ester derived from glycerol and three fatty acids. Triglycerides are the main constituents of body fat in humans and other animals, as well as vegetable fat. They are also present in the blood to enable the bidirectional transference of adipose fat and blood glucose from the liver, and are a major component of human skin oils (Wikipedia). De novo biosynthesis of triglycerides is also known as the phosphatidic acid pathway, and it is mainly associated with the liver and adipose tissue. All membrane-localized enzymes are coloured dark green in the image. First, dihydroxyacetone phosphate (or glycerone phosphate) from glycolysis is used by the cytosolic enzyme glycerol-3-phosphate dehydrogenase [NAD(+)] to synthesize sn-glycerol 3-phosphate. Second, the mitochondrial outer membrane enzyme glycerol-3-phosphate acyltransferase esterifies an acyl-group to the sn-1 position of sn-glycerol 3-phosphate to form 1-acyl-sn-glycerol 3-phosphate (lysophosphatidic acid or LPA). The next three steps are localized to the endoplasmic reticulum membrane. The enzyme 1-acyl-sn-glycerol-3-phosphate acyltransferase converts LPA into phosphatidic acid (1,2-diacyl-sn-glycerol 3-phosphate) by esterifying an acyl-group to the sn-2 position of the glycerol backbone. Next, magnesium-dependent phosphatidate phosphatase catalyzes the conversion of phosphatidic acid into diacylglycerol. Last, the enzyme diacylglycerol O-acyltransferase synthesizes triacylglycerol from diacylglycerol and a fatty acyl-CoA.

Proteins
Glycerol-3-phosphate dehydrogenase [NAD(+)], cytoplasmic (GPD1, Q5EA88); Dihydroxyacetone phosphate acyltransferase (GNPAT, A4IF87); Lipin 1 (LPIN1, E1BPE8); Diacylglycerol O-acyltransferase 1 (DGAT1, Q8MK44); 1-acyl-sn-glycerol-3-phosphate acyltransferase alpha (AGPAT1, Q95JH2)

Metabolites
Coenzyme A; DG(20:0/20:0/0:0); Dihydroxyacetone phosphate; Eicosanoyl-CoA; Glycerol 3-phosphate; Hydrogen Ion; Isoheptadecanoyl-CoA; LPA(20:0/0:0); NAD; NADH; PA(20:0/20:0); Phosphate; TG(20:0/20:0/i-17:0); Water

Reactions and transport
1. NADH + Dihydroxyacetone phosphate + Hydrogen Ion => NAD + Glycerol 3-phosphate; enzyme: Glycerol-3-phosphate dehydrogenase [NAD(+)], cytoplasmic (GPD1)
2. Eicosanoyl-CoA + Glycerol 3-phosphate => Coenzyme A + LPA(20:0/0:0); enzyme: Dihydroxyacetone phosphate acyltransferase (GNPAT)
3. Transport: LPA(20:0/0:0) [Mitochondrial Outer Membrane] => LPA(20:0/0:0) [Endoplasmic Reticulum Membrane]
4. Eicosanoyl-CoA + LPA(20:0/0:0) => Coenzyme A + PA(20:0/20:0); enzyme: 1-acyl-sn-glycerol-3-phosphate acyltransferase alpha (AGPAT1)
5. Water + PA(20:0/20:0) => DG(20:0/20:0/0:0) + Phosphate; enzyme: Lipin 1 (LPIN1)
6. Isoheptadecanoyl-CoA + DG(20:0/20:0/0:0) => Coenzyme A + TG(20:0/20:0/i-17:0); enzyme: Diacylglycerol O-acyltransferase 1 (DGAT1)

Linked pathways
Glycolysis via Dihydroxyacetone phosphate